Metabolic pathways - Nitrospirillum viridazoti (part 1 of 9)
KEGG pathway nao01100
Organism: Nitrospirillum viridazoti (Prokaryotes > Bacteria > Alphaproteobacteria > Nitrospirillum)
Genes are placed on KEGG's reference pathway by orthology. The organism may not use every step.
Class: Pathway map

## Fatty acid biosynthesis, elongation (module M00083, complete in this genome)
1) Acetyl-[acyl-carrier protein] + Malonyl-[acyl-carrier protein] <=> Acetoacetyl-[acp]. Acetyl-[acyl-carrier protein] + Malonyl-[acyl-carrier protein] <=> Acetoacetyl-[acp] + CO2 + Acyl-carrier protein (R04355, EC 2.3.1.179). Catalysed by 3-oxoacyl-[acyl-carrier-protein] synthase II: fabF (Y958_18270).
2) Acetoacetyl-[acp] <=> (3R)-3-Hydroxybutanoyl-[acyl-carrier protein]. (3R)-3-Hydroxybutanoyl-[acyl-carrier protein] + NADP+ <=> Acetoacetyl-[acp] + NADPH + H+ (R04533, EC 1.1.1.100). Catalysed by 3-oxoacyl-[acyl-carrier protein] reductase: Y958_12195, Y958_13640, Y958_18280, Y958_21465, Y958_22155, Y958_26175, Y958_28900.
3) (3R)-3-Hydroxybutanoyl-[acyl-carrier protein] <=> But-2-enoyl-[acyl-carrier protein]. (3R)-3-Hydroxybutanoyl-[acyl-carrier protein] <=> But-2-enoyl-[acyl-carrier protein] + H2O (R04428, EC 4.2.1.59). Catalysed by 3-hydroxyacyl-[acyl-carrier-protein] dehydratase: fabZ (Y958_08075).
4) But-2-enoyl-[acyl-carrier protein] <=> Butyryl-[acp]. Butyryl-[acp] + NAD+ <=> But-2-enoyl-[acyl-carrier protein] + NADH + H+ (R04429, EC 1.3.1.9). Catalysed by enoyl-[acyl-carrier protein] reductase I: Y958_03630, Y958_15920; enoyl-[acyl-carrier protein] reductase II: Y958_01575. Alternatively: Butyryl-[acp] + NADP+ <=> But-2-enoyl-[acyl-carrier protein] + NADPH + H+ (R04430, EC 1.3.1.10). Catalysed by enoyl-[acyl-carrier protein] reductase I: Y958_03630, Y958_15920.
5) Butyryl-[acp] + Malonyl-[acyl-carrier protein] <=> 3-Oxohexanoyl-[acp]. Butyryl-[acp] + Malonyl-[acyl-carrier protein] <=> 3-Oxohexanoyl-[acp] + CO2 + Acyl-carrier protein (R04952, EC 2.3.1.179). Catalysed by 3-oxoacyl-[acyl-carrier-protein] synthase II: fabF.
6) 3-Oxohexanoyl-[acp] <=> (3R)-3-Hydroxyhexanoyl-[acyl-carrier protein]. (3R)-3-Hydroxyhexanoyl-[acyl-carrier protein] + NADP+ <=> 3-Oxohexanoyl-[acp] + NADPH + H+ (R04953, EC 1.1.1.100). Catalysed by 3-oxoacyl-[acyl-carrier protein] reductase: Y958_12195, Y958_13640, Y958_18280, Y958_21465, Y958_22155, Y958_26175, Y958_28900.
7) (3R)-3-Hydroxyhexanoyl-[acyl-carrier protein] <=> trans-Hex-2-enoyl-[acp]. (3R)-3-Hydroxyhexanoyl-[acyl-carrier protein] <=> trans-Hex-2-enoyl-[acp] + H2O (R04954, EC 4.2.1.59). Catalysed by 3-hydroxyacyl-[acyl-carrier-protein] dehydratase: fabZ.
8) trans-Hex-2-enoyl-[acp] <=> Hexanoyl-[acp]. Hexanoyl-[acp] + NAD+ <=> trans-Hex-2-enoyl-[acp] + NADH + H+ (R04955, EC 1.3.1.9). Catalysed by enoyl-[acyl-carrier protein] reductase I: Y958_03630, Y958_15920; enoyl-[acyl-carrier protein] reductase II: Y958_01575. Alternatively: Hexanoyl-[acp] + NADP+ <=> trans-Hex-2-enoyl-[acp] + NADPH + H+ (R04956, EC 1.3.1.10). Catalysed by enoyl-[acyl-carrier protein] reductase I: Y958_03630, Y958_15920.
9) Hexanoyl-[acp] + Malonyl-[acyl-carrier protein] <=> 3-Oxooctanoyl-[acp]. Hexanoyl-[acp] + Malonyl-[acyl-carrier protein] <=> 3-Oxooctanoyl-[acp] + CO2 + Acyl-carrier protein (R04957, EC 2.3.1.179). Catalysed by 3-oxoacyl-[acyl-carrier-protein] synthase II: fabF.
10) 3-Oxooctanoyl-[acp] <=> (3R)-3-Hydroxyoctanoyl-[acyl-carrier protein]. (3R)-3-Hydroxyoctanoyl-[acyl-carrier protein] + NADP+ <=> 3-Oxooctanoyl-[acp] + NADPH + H+ (R04536, EC 1.1.1.100). Catalysed by 3-oxoacyl-[acyl-carrier protein] reductase: Y958_12195, Y958_13640, Y958_18280, Y958_21465, Y958_22155, Y958_26175, Y958_28900.
11) (3R)-3-Hydroxyoctanoyl-[acyl-carrier protein] <=> trans-Oct-2-enoyl-[acp]. (3R)-3-Hydroxyoctanoyl-[acyl-carrier protein] <=> trans-Oct-2-enoyl-[acp] + H2O (R04537, EC 4.2.1.59). Catalysed by 3-hydroxyacyl-[acyl-carrier-protein] dehydratase: fabZ.
12) trans-Oct-2-enoyl-[acp] <=> Octanoyl-[acp]. Octanoyl-[acp] + NAD+ <=> trans-Oct-2-enoyl-[acp] + NADH + H+ (R04958, EC 1.3.1.9). Catalysed by enoyl-[acyl-carrier protein] reductase I: Y958_03630, Y958_15920; enoyl-[acyl-carrier protein] reductase II: Y958_01575. Alternatively: Octanoyl-[acp] + NADP+ <=> trans-Oct-2-enoyl-[acp] + NADPH + H+ (R04959, EC 1.3.1.10). Catalysed by enoyl-[acyl-carrier protein] reductase I: Y958_03630, Y958_15920.
13) Octanoyl-[acp] + Malonyl-[acyl-carrier protein] <=> 3-Oxodecanoyl-[acp]. Octanoyl-[acp] + Malonyl-[acyl-carrier protein] <=> 3-Oxodecanoyl-[acp] + CO2 + Acyl-carrier protein (R04960, EC 2.3.1.179). Catalysed by 3-oxoacyl-[acyl-carrier-protein] synthase II: fabF.
14) 3-Oxodecanoyl-[acp] <=> (3R)-3-Hydroxydecanoyl-[acyl-carrier protein]. (3R)-3-Hydroxydecanoyl-[acyl-carrier protein] + NADP+ <=> 3-Oxodecanoyl-[acp] + NADPH (R04534, EC 1.1.1.100). Catalysed by 3-oxoacyl-[acyl-carrier protein] reductase: Y958_12195, Y958_13640, Y958_18280, Y958_21465, Y958_22155, Y958_26175, Y958_28900.
15) (3R)-3-Hydroxydecanoyl-[acyl-carrier protein] <=> trans-Dec-2-enoyl-[acp]. (3R)-3-Hydroxydecanoyl-[acyl-carrier protein] <=> trans-Dec-2-enoyl-[acp] + H2O (R04535, EC 4.2.1.59). Catalysed by 3-hydroxyacyl-[acyl-carrier-protein] dehydratase: fabZ.
16) trans-Dec-2-enoyl-[acp] <=> Decanoyl-[acp]. Decanoyl-[acp] + NAD+ <=> trans-Dec-2-enoyl-[acp] + NADH + H+ (R04961, EC 1.3.1.9). Catalysed by enoyl-[acyl-carrier protein] reductase I: Y958_03630, Y958_15920; enoyl-[acyl-carrier protein] reductase II: Y958_01575. Alternatively: Decanoyl-[acp] + NADP+ <=> trans-Dec-2-enoyl-[acp] + NADPH + H+ (R04962, EC 1.3.1.10). Catalysed by enoyl-[acyl-carrier protein] reductase I: Y958_03630, Y958_15920.
17) Decanoyl-[acp] + Malonyl-[acyl-carrier protein] <=> 3-Oxododecanoyl-[acp]. Decanoyl-[acp] + Malonyl-[acyl-carrier protein] <=> 3-Oxododecanoyl-[acp] + CO2 + Acyl-carrier protein (R04963, EC 2.3.1.179). Catalysed by 3-oxoacyl-[acyl-carrier-protein] synthase II: fabF.
18) 3-Oxododecanoyl-[acp] <=> (3R)-3-Hydroxydodecanoyl-[acyl-carrier protein]. (3R)-3-Hydroxydodecanoyl-[acyl-carrier protein] + NADP+ <=> 3-Oxododecanoyl-[acp] + NADPH + H+ (R04964, EC 1.1.1.100). Catalysed by 3-oxoacyl-[acyl-carrier protein] reductase: Y958_12195, Y958_13640, Y958_18280, Y958_21465, Y958_22155, Y958_26175, Y958_28900.
19) (3R)-3-Hydroxydodecanoyl-[acyl-carrier protein] <=> trans-Dodec-2-enoyl-[acp]. (3R)-3-Hydroxydodecanoyl-[acyl-carrier protein] <=> trans-Dodec-2-enoyl-[acp] + H2O (R04965, EC 4.2.1.59). Catalysed by 3-hydroxyacyl-[acyl-carrier-protein] dehydratase: fabZ.
20) trans-Dodec-2-enoyl-[acp] <=> Dodecanoyl-[acyl-carrier protein]. Dodecanoyl-[acyl-carrier protein] + NAD+ <=> trans-Dodec-2-enoyl-[acp] + NADH + H+ (R04724, EC 1.3.1.9). Catalysed by enoyl-[acyl-carrier protein] reductase I: Y958_03630, Y958_15920; enoyl-[acyl-carrier protein] reductase II: Y958_01575. Alternatively: Dodecanoyl-[acyl-carrier protein] + NADP+ <=> trans-Dodec-2-enoyl-[acp] + NADPH + H+ (R04725, EC 1.3.1.10). Catalysed by enoyl-[acyl-carrier protein] reductase I: Y958_03630, Y958_15920.
21) Dodecanoyl-[acyl-carrier protein] + Malonyl-[acyl-carrier protein] <=> 3-Oxotetradecanoyl-[acp]. Dodecanoyl-[acyl-carrier protein] + Malonyl-[acyl-carrier protein] <=> 3-Oxotetradecanoyl-[acp] + CO2 + Acyl-carrier protein (R04726, EC 2.3.1.179). Catalysed by 3-oxoacyl-[acyl-carrier-protein] synthase II: fabF.
22) 3-Oxotetradecanoyl-[acp] <=> (3R)-3-Hydroxytetradecanoyl-[acyl-carrier protein]. (3R)-3-Hydroxytetradecanoyl-[acyl-carrier protein] + NADP+ <=> 3-Oxotetradecanoyl-[acp] + NADPH + H+ (R04566, EC 1.1.1.100). Catalysed by 3-oxoacyl-[acyl-carrier protein] reductase: Y958_12195, Y958_13640, Y958_18280, Y958_21465, Y958_22155, Y958_26175, Y958_28900.
23) (3R)-3-Hydroxytetradecanoyl-[acyl-carrier protein] <=> trans-Tetradec-2-enoyl-[acp]. (3R)-3-Hydroxytetradecanoyl-[acyl-carrier protein] <=> trans-Tetradec-2-enoyl-[acp] + H2O (R04568, EC 4.2.1.59). Catalysed by 3-hydroxyacyl-[acyl-carrier-protein] dehydratase: fabZ.
24) trans-Tetradec-2-enoyl-[acp] <=> Tetradecanoyl-[acp]. Tetradecanoyl-[acp] + NAD+ <=> trans-Tetradec-2-enoyl-[acp] + NADH + H+ (R04966, EC 1.3.1.9). Catalysed by enoyl-[acyl-carrier protein] reductase I: Y958_03630, Y958_15920; enoyl-[acyl-carrier protein] reductase II: Y958_01575. Alternatively: Tetradecanoyl-[acp] + NADP+ <=> trans-Tetradec-2-enoyl-[acp] + NADPH + H+ (R04967, EC 1.3.1.10). Catalysed by enoyl-[acyl-carrier protein] reductase I: Y958_03630, Y958_15920.
25) Tetradecanoyl-[acp] + Malonyl-[acyl-carrier protein] <=> 3-Oxohexadecanoyl-[acp]. Tetradecanoyl-[acp] + Malonyl-[acyl-carrier protein] <=> 3-Oxohexadecanoyl-[acp] + CO2 + Acyl-carrier protein (R04968, EC 2.3.1.179). Catalysed by 3-oxoacyl-[acyl-carrier-protein] synthase II: fabF.
26) 3-Oxohexadecanoyl-[acp] <=> (3R)-3-Hydroxypalmitoyl-[acyl-carrier protein]. (3R)-3-Hydroxypalmitoyl-[acyl-carrier protein] + NADP+ <=> 3-Oxohexadecanoyl-[acp] + NADPH + H+ (R04543, EC 1.1.1.100). Catalysed by 3-oxoacyl-[acyl-carrier protein] reductase: Y958_12195, Y958_13640, Y958_18280, Y958_21465, Y958_22155, Y958_26175, Y958_28900.
27) (3R)-3-Hydroxypalmitoyl-[acyl-carrier protein] <=> trans-Hexadec-2-enoyl-[acp]. (3R)-3-Hydroxypalmitoyl-[acyl-carrier protein] <=> trans-Hexadec-2-enoyl-[acp] + H2O (R04544, EC 4.2.1.59). Catalysed by 3-hydroxyacyl-[acyl-carrier-protein] dehydratase: fabZ.
28) trans-Hexadec-2-enoyl-[acp] <=> Hexadecanoyl-[acp]. Hexadecanoyl-[acp] + NAD+ <=> trans-Hexadec-2-enoyl-[acp] + NADH + H+ (R04969, EC 1.3.1.9). Catalysed by enoyl-[acyl-carrier protein] reductase I: Y958_03630, Y958_15920; enoyl-[acyl-carrier protein] reductase II: Y958_01575. Alternatively: Hexadecanoyl-[acp] + NADP+ <=> trans-Hexadec-2-enoyl-[acp] + NADPH + H+ (R04970, EC 1.3.1.10). Catalysed by enoyl-[acyl-carrier protein] reductase I: Y958_03630, Y958_15920.

## beta-Oxidation (module M00087, complete in this genome)
1) Palmitoyl-CoA <=> trans-Hexadec-2-enoyl-CoA. Palmitoyl-CoA + FAD <=> trans-Hexadec-2-enoyl-CoA + FADH2 (R01279, EC 1.3.8.7). Catalysed by acyl-CoA dehydrogenase: Y958_21260.
2) trans-Hexadec-2-enoyl-CoA <=> (S)-3-Hydroxyhexadecanoyl-CoA. (S)-3-Hydroxyhexadecanoyl-CoA <=> trans-Hexadec-2-enoyl-CoA + H2O (R04738, EC 4.2.1.17). Catalysed by enoyl-CoA hydratase: Y958_25815; 3-hydroxyacyl-CoA dehydrogenase / enoyl-CoA hydratase / 3-hydroxybutyryl-CoA epimerase: Y958_18470.
3) (S)-3-Hydroxyhexadecanoyl-CoA <=> 3-Oxopalmitoyl-CoA. (S)-3-Hydroxyhexadecanoyl-CoA + NAD+ <=> 3-Oxopalmitoyl-CoA + NADH + H+ (R04737, EC 1.1.1.35). Catalysed by 3-hydroxyacyl-CoA dehydrogenase / enoyl-CoA hydratase / 3-hydroxybutyryl-CoA epimerase: Y958_18470; 3-hydroxyacyl-CoA dehydrogenase: Y958_02730, Y958_14360, Y958_14865, Y958_16430.
4) 3-Oxopalmitoyl-CoA <=> Tetradecanoyl-CoA + Acetyl-CoA. Tetradecanoyl-CoA + Acetyl-CoA <=> CoA + 3-Oxopalmitoyl-CoA (R03991, EC 2.3.1.16). Catalysed by acetyl-CoA acyltransferase: Y958_14765, Y958_02725.
5) Tetradecanoyl-CoA <=> trans-Tetradec-2-enoyl-CoA. Tetradecanoyl-CoA + FAD <=> trans-Tetradec-2-enoyl-CoA + FADH2 (R03990, EC 1.3.8.7). Catalysed by acyl-CoA dehydrogenase: Y958_21260.
6) trans-Tetradec-2-enoyl-CoA <=> (S)-3-Hydroxytetradecanoyl-CoA. (S)-3-Hydroxytetradecanoyl-CoA <=> trans-Tetradec-2-enoyl-CoA + H2O (R04740, EC 4.2.1.17). Catalysed by enoyl-CoA hydratase: Y958_25815; 3-hydroxyacyl-CoA dehydrogenase / enoyl-CoA hydratase / 3-hydroxybutyryl-CoA epimerase: Y958_18470.
7) (S)-3-Hydroxytetradecanoyl-CoA <=> 3-Oxotetradecanoyl-CoA. (S)-3-Hydroxytetradecanoyl-CoA + NAD+ <=> 3-Oxotetradecanoyl-CoA + NADH (R04739, EC 1.1.1.35). Catalysed by 3-hydroxyacyl-CoA dehydrogenase / enoyl-CoA hydratase / 3-hydroxybutyryl-CoA epimerase: Y958_18470; 3-hydroxyacyl-CoA dehydrogenase: Y958_02730, Y958_14360, Y958_14865, Y958_16430.
8) 3-Oxotetradecanoyl-CoA <=> Lauroyl-CoA + Acetyl-CoA. Lauroyl-CoA + Acetyl-CoA <=> CoA + 3-Oxotetradecanoyl-CoA (R03858, EC 2.3.1.16). Catalysed by acetyl-CoA acyltransferase: Y958_14765, Y958_02725.
9) Lauroyl-CoA <=> 2-trans-Dodecenoyl-CoA. Lauroyl-CoA + FAD <=> 2-trans-Dodecenoyl-CoA + FADH2 (R03857, EC 1.3.8.7). Catalysed by acyl-CoA dehydrogenase: Y958_21260.
10) 2-trans-Dodecenoyl-CoA <=> (S)-3-Hydroxydodecanoyl-CoA. (S)-3-Hydroxydodecanoyl-CoA <=> 2-trans-Dodecenoyl-CoA + H2O (R04170, EC 4.2.1.17). Catalysed by enoyl-CoA hydratase: Y958_25815; 3-hydroxyacyl-CoA dehydrogenase / enoyl-CoA hydratase / 3-hydroxybutyryl-CoA epimerase: Y958_18470.
11) (S)-3-Hydroxydodecanoyl-CoA <=> 3-Oxododecanoyl-CoA. (S)-3-Hydroxydodecanoyl-CoA + NAD+ <=> 3-Oxododecanoyl-CoA + NADH + H+ (R04741, EC 1.1.1.35). Catalysed by 3-hydroxyacyl-CoA dehydrogenase / enoyl-CoA hydratase / 3-hydroxybutyryl-CoA epimerase: Y958_18470; 3-hydroxyacyl-CoA dehydrogenase: Y958_02730, Y958_14360, Y958_14865, Y958_16430.
12) 3-Oxododecanoyl-CoA <=> Decanoyl-CoA + Acetyl-CoA. Decanoyl-CoA + Acetyl-CoA <=> CoA + 3-Oxododecanoyl-CoA (R04742, EC 2.3.1.16). Catalysed by acetyl-CoA acyltransferase: Y958_14765, Y958_02725.
13) Decanoyl-CoA <=> trans-Dec-2-enoyl-CoA. Decanoyl-CoA + FAD <=> trans-Dec-2-enoyl-CoA + FADH2 (R04754, EC 1.3.8.7). Catalysed by acyl-CoA dehydrogenase: Y958_21260.
14) trans-Dec-2-enoyl-CoA <=> (S)-Hydroxydecanoyl-CoA. (S)-Hydroxydecanoyl-CoA <=> trans-Dec-2-enoyl-CoA + H2O (R04744, EC 4.2.1.17). Catalysed by enoyl-CoA hydratase: Y958_25815; 3-hydroxyacyl-CoA dehydrogenase / enoyl-CoA hydratase / 3-hydroxybutyryl-CoA epimerase: Y958_18470.
15) (S)-Hydroxydecanoyl-CoA <=> 3-Oxodecanoyl-CoA. (S)-Hydroxydecanoyl-CoA + NAD+ <=> 3-Oxodecanoyl-CoA + NADH + H+ (R04743, EC 1.1.1.35). Catalysed by 3-hydroxyacyl-CoA dehydrogenase: Y958_02730, Y958_14360, Y958_14865, Y958_16430.
16) 3-Oxodecanoyl-CoA <=> Octanoyl-CoA + Acetyl-CoA. Octanoyl-CoA + Acetyl-CoA <=> CoA + 3-Oxodecanoyl-CoA (R03778, EC 2.3.1.16). Catalysed by acetyl-CoA acyltransferase: Y958_14765, Y958_02725.
17) Octanoyl-CoA <=> trans-Oct-2-enoyl-CoA. Octanoyl-CoA + FAD <=> trans-Oct-2-enoyl-CoA + FADH2 (R03777, EC 1.3.8.7). Catalysed by acyl-CoA dehydrogenase: Y958_21260.
18) trans-Oct-2-enoyl-CoA <=> (S)-3-Hydroxyoctanoyl-CoA. (S)-3-Hydroxyoctanoyl-CoA <=> trans-Oct-2-enoyl-CoA + H2O (R04746, EC 4.2.1.17). Catalysed by enoyl-CoA hydratase: Y958_25815; 3-hydroxyacyl-CoA dehydrogenase / enoyl-CoA hydratase / 3-hydroxybutyryl-CoA epimerase: Y958_18470.
19) (S)-3-Hydroxyoctanoyl-CoA <=> 3-Oxooctanoyl-CoA. (S)-3-Hydroxyoctanoyl-CoA + NAD+ <=> 3-Oxooctanoyl-CoA + NADH + H+ (R04745, EC 1.1.1.35). Catalysed by 3-hydroxyacyl-CoA dehydrogenase / enoyl-CoA hydratase / 3-hydroxybutyryl-CoA epimerase: Y958_18470; 3-hydroxyacyl-CoA dehydrogenase: Y958_02730, Y958_14360, Y958_14865, Y958_16430.
20) 3-Oxooctanoyl-CoA <=> Hexanoyl-CoA + Acetyl-CoA. Hexanoyl-CoA + Acetyl-CoA <=> CoA + 3-Oxooctanoyl-CoA (R04747, EC 2.3.1.16). Catalysed by acetyl-CoA acyltransferase: Y958_14765, Y958_02725.
21) Hexanoyl-CoA <=> trans-Hex-2-enoyl-CoA. Hexanoyl-CoA + FAD <=> trans-Hex-2-enoyl-CoA + FADH2 (R04751, EC 1.3.8.1, 1.3.8.7). Catalysed by butyryl-CoA dehydrogenase: Y958_19000; acyl-CoA dehydrogenase: Y958_21260.
22) trans-Hex-2-enoyl-CoA <=> (S)-Hydroxyhexanoyl-CoA. (S)-Hydroxyhexanoyl-CoA <=> trans-Hex-2-enoyl-CoA + H2O (R04749, EC 4.2.1.17). Catalysed by enoyl-CoA hydratase: Y958_25815; 3-hydroxyacyl-CoA dehydrogenase / enoyl-CoA hydratase / 3-hydroxybutyryl-CoA epimerase: Y958_18470.
23) (S)-Hydroxyhexanoyl-CoA <=> 3-Oxohexanoyl-CoA. (S)-Hydroxyhexanoyl-CoA + NAD+ <=> 3-Oxohexanoyl-CoA + NADH + H+ (R04748, EC 1.1.1.35). Catalysed by 3-hydroxyacyl-CoA dehydrogenase / enoyl-CoA hydratase / 3-hydroxybutyryl-CoA epimerase: Y958_18470; 3-hydroxyacyl-CoA dehydrogenase: Y958_02730, Y958_14360, Y958_14865, Y958_16430.
24) 3-Oxohexanoyl-CoA <=> Butanoyl-CoA + Acetyl-CoA. Acetyl-CoA + Butanoyl-CoA <=> CoA + 3-Oxohexanoyl-CoA (R01177, EC 2.3.1.16, 2.3.1.9). Catalysed by acetyl-CoA C-acetyltransferase: Y958_04340, Y958_11770, Y958_14600, Y958_14765, Y958_16425; acetyl-CoA acyltransferase: Y958_14765, Y958_02725.
25) Butanoyl-CoA <=> Crotonoyl-CoA. Butanoyl-CoA + FAD <=> FADH2 + Crotonoyl-CoA (R01175, EC 1.3.8.1, 1.3.8.7). Catalysed by butyryl-CoA dehydrogenase: Y958_19000; acyl-CoA dehydrogenase: Y958_21260.
26) Crotonoyl-CoA <=> (S)-3-Hydroxybutanoyl-CoA. (S)-3-Hydroxybutanoyl-CoA <=> Crotonoyl-CoA + H2O (R03026, EC 4.2.1.150, 4.2.1.17). Catalysed by enoyl-CoA hydratase: Y958_25815; short-chain-enoyl-CoA hydratase: Y958_20800; 3-hydroxyacyl-CoA dehydrogenase / enoyl-CoA hydratase / 3-hydroxybutyryl-CoA epimerase: Y958_18470.
27) (S)-3-Hydroxybutanoyl-CoA <=> Acetoacetyl-CoA. (S)-3-Hydroxybutanoyl-CoA + NAD+ <=> Acetoacetyl-CoA + NADH + H+ (R01975, EC 1.1.1.35). Catalysed by 3-hydroxyacyl-CoA dehydrogenase / enoyl-CoA hydratase / 3-hydroxybutyryl-CoA epimerase: Y958_18470; 3-hydroxyacyl-CoA dehydrogenase: Y958_02730, Y958_14360, Y958_14865, Y958_16430.
28) Acetoacetyl-CoA <=> Acetyl-CoA. 2 Acetyl-CoA <=> CoA + Acetoacetyl-CoA (R00238, EC 2.3.1.16, 2.3.1.9). Catalysed by acetyl-CoA C-acetyltransferase: Y958_04340, Y958_11770, Y958_14600, Y958_14765, Y958_16425; acetyl-CoA acyltransferase: Y958_14765, Y958_02725.

## Reductive pentose phosphate cycle (Calvin cycle) (module M00165, complete in this genome)
1) CO2 + D-Ribulose 1,5-bisphosphate <=> 3-Phospho-D-glycerate. D-Ribulose 1,5-bisphosphate + CO2 + H2O <=> 2 3-Phospho-D-glycerate (R00024, EC 4.1.1.39). Catalysed by ribulose-bisphosphate carboxylase large chain: rbcL (Y958_13945); ribulose-bisphosphate carboxylase small chain: Y958_13940.
2) 3-Phospho-D-glycerate <=> 3-Phospho-D-glyceroyl phosphate. ATP + 3-Phospho-D-glycerate <=> ADP + 3-Phospho-D-glyceroyl phosphate (R01512, EC 2.7.2.3). Catalysed by phosphoglycerate kinase: pgk (Y958_01680).
3) 3-Phospho-D-glyceroyl phosphate <=> D-Glyceraldehyde 3-phosphate. D-Glyceraldehyde 3-phosphate + Orthophosphate + NAD+ <=> 3-Phospho-D-glyceroyl phosphate + NADH + H+ (R01061, EC 1.2.1.12). Catalysed by glyceraldehyde 3-phosphate dehydrogenase (phosphorylating): gap (Y958_09565).
4) D-Glyceraldehyde 3-phosphate <=> Glycerone phosphate (R01015, EC 5.3.1.1). Catalysed by triosephosphate isomerase (TIM): Y958_07950.
5) D-Glyceraldehyde 3-phosphate + Glycerone phosphate <=> D-Fructose 1,6-bisphosphate. D-Fructose 1,6-bisphosphate <=> Glycerone phosphate + D-Glyceraldehyde 3-phosphate (R01068, EC 4.1.2.13). Catalysed by fructose-bisphosphate aldolase, class II: Y958_13950; fructose-bisphosphate aldolase, class I: Y958_09580.
6) D-Fructose 1,6-bisphosphate <=> D-Fructose 6-phosphate. D-Fructose 1,6-bisphosphate + H2O <=> D-Fructose 6-phosphate + Orthophosphate (R00762, EC 3.1.3.11). Catalysed by fructose-1,6-bisphosphatase I: Y958_13965; fructose-1,6-bisphosphatase II / sedoheptulose-1,7-bisphosphatase: glpX (Y958_14475).
7) D-Fructose 6-phosphate + D-Glyceraldehyde 3-phosphate <=> D-Erythrose 4-phosphate + D-Xylulose 5-phosphate (R01067, EC 2.2.1.1). Catalysed by transketolase: tkt (Y958_09560), tkt (Y958_13955).
8) D-Erythrose 4-phosphate + Glycerone phosphate <=> Sedoheptulose 1,7-bisphosphate. Sedoheptulose 1,7-bisphosphate <=> Glycerone phosphate + D-Erythrose 4-phosphate (R01829, EC 4.1.2.13). Catalysed by fructose-bisphosphate aldolase, class II: Y958_13950; fructose-bisphosphate aldolase, class I: Y958_09580.
9) From the product of step 7: D-Erythrose 4-phosphate + D-Fructose 6-phosphate <=> Sedoheptulose 7-phosphate + D-Glyceraldehyde 3-phosphate. Sedoheptulose 7-phosphate + D-Glyceraldehyde 3-phosphate <=> D-Erythrose 4-phosphate + D-Fructose 6-phosphate (R08575, EC 2.2.1.2). Catalysed by transaldolase: fsa (Y958_10785).
10) From the product of step 8: Sedoheptulose 1,7-bisphosphate <=> Sedoheptulose 7-phosphate. Sedoheptulose 1,7-bisphosphate + H2O <=> Sedoheptulose 7-phosphate + Orthophosphate (R01845, EC 3.1.3.11, 3.1.3.37). Catalysed by fructose-1,6-bisphosphatase II / sedoheptulose-1,7-bisphosphatase: glpX.
11) Sedoheptulose 7-phosphate + D-Glyceraldehyde 3-phosphate <=> D-Ribose 5-phosphate + D-Xylulose 5-phosphate (R01641, EC 2.2.1.1). Catalysed by transketolase: tkt.
12) D-Ribose 5-phosphate <=> D-Ribulose 5-phosphate (R01056, EC 5.3.1.6). Catalysed by ribose 5-phosphate isomerase B: rpiB (Y958_07150).
13) From the product of step 11: D-Xylulose 5-phosphate <=> D-Ribulose 5-phosphate. D-Ribulose 5-phosphate <=> D-Xylulose 5-phosphate (R01529, EC 5.1.3.1). Catalysed by ribulose-phosphate 3-epimerase: Y958_02290, Y958_13930.
14) D-Ribulose 5-phosphate <=> D-Ribulose 1,5-bisphosphate. ATP + D-Ribulose 5-phosphate <=> ADP + D-Ribulose 1,5-bisphosphate (R01523, EC 2.7.1.19). Catalysed by phosphoribulokinase: Y958_13960.

## Citrate cycle (TCA cycle, Krebs cycle) (module M00009, complete in this genome)
1) Acetyl-CoA + Oxaloacetate <=> Citrate. Citrate + CoA <=> Acetyl-CoA + H2O + Oxaloacetate (R00351, EC 2.3.3.1). Catalysed by citrate synthase: Y958_06705, gltA (Y958_08035), Y958_17515, Y958_30670.
2) Citrate <=> Isocitrate. Citrate <=> cis-Aconitate + H2O (R01325, EC 4.2.1.3). Catalysed by aconitate hydratase A / 2-methylisocitrate dehydratase: acnA (Y958_01255). Then: Isocitrate <=> cis-Aconitate + H2O (R01900, EC 4.2.1.3). Catalysed by aconitate hydratase A / 2-methylisocitrate dehydratase: acnA. Alternatively: Citrate <=> Isocitrate (R01324, EC 4.2.1.3). Catalysed by aconitate hydratase A / 2-methylisocitrate dehydratase: acnA.
3) Isocitrate <=> 2-Oxoglutarate. Isocitrate + NADP+ <=> Oxalosuccinate + NADPH + H+ (R01899, EC 1.1.1.42). Catalysed by isocitrate dehydrogenase: icd (Y958_06140), Y958_06150. Then: Oxalosuccinate <=> 2-Oxoglutarate + CO2 (R00268, EC 1.1.1.42). Catalysed by isocitrate dehydrogenase: icd, Y958_06150. Alternatively: Isocitrate + NADP+ <=> 2-Oxoglutarate + CO2 + NADPH + H+ (R00267, EC 1.1.1.42). Catalysed by isocitrate dehydrogenase: icd, Y958_06150.
4) 2-Oxoglutarate + Enzyme N6-(lipoyl)lysine => [Dihydrolipoyllysine-residue succinyltransferase] S-succinyldihydrolipoyllysine. 2-Oxoglutarate + Thiamin diphosphate <=> 3-Carboxy-1-hydroxypropyl-ThPP + CO2 (R00621, EC 1.2.4.2). Catalysed by 2-oxoglutarate dehydrogenase E1 component: Y958_10815. Then: 3-Carboxy-1-hydroxypropyl-ThPP + Enzyme N6-(lipoyl)lysine <=> [Dihydrolipoyllysine-residue succinyltransferase] S-succinyldihydrolipoyllysine + Thiamin diphosphate (R03316, EC 1.2.4.2). Catalysed by 2-oxoglutarate dehydrogenase E1 component: Y958_10815. Alternatively: 2-Oxoglutarate + Enzyme N6-(lipoyl)lysine <=> [Dihydrolipoyllysine-residue succinyltransferase] S-succinyldihydrolipoyllysine + CO2 (R01700, EC 1.2.4.2). Catalysed by 2-oxoglutarate dehydrogenase E1 component: Y958_10815.
5) [Dihydrolipoyllysine-residue succinyltransferase] S-succinyldihydrolipoyllysine => Succinyl-CoA + Enzyme N6-(dihydrolipoyl)lysine. Succinyl-CoA + Enzyme N6-(dihydrolipoyl)lysine <=> CoA + [Dihydrolipoyllysine-residue succinyltransferase] S-succinyldihydrolipoyllysine (R02570, EC 2.3.1.61). Catalysed by 2-oxoglutarate dehydrogenase E2 component (dihydrolipoamide succinyltransferase): Y958_10810.
6) Enzyme N6-(dihydrolipoyl)lysine <=> Enzyme N6-(lipoyl)lysine. Enzyme N6-(dihydrolipoyl)lysine + NAD+ <=> Enzyme N6-(lipoyl)lysine + NADH + H+ (R07618, EC 1.8.1.4). Catalysed by dihydrolipoyl dehydrogenase: lpdA (Y958_07900), Y958_10805, lpdA (Y958_27305).
7) Succinyl-CoA <=> Succinate. ATP + Succinate + CoA <=> ADP + Orthophosphate + Succinyl-CoA (R00405, EC 6.2.1.5). Catalysed by succinyl-CoA synthetase alpha subunit: Y958_10820; succinyl-CoA synthetase beta subunit: Y958_10825. Alternatively: Succinyl-CoA + Acetate <=> Acetyl-CoA + Succinate (R10343, EC 2.8.3.18). Catalysed by succinyl-CoA:acetate CoA-transferase: Y958_19590.
8) Succinate <=> Fumarate. Quinone + Succinate <=> Hydroquinone + Fumarate (R02164, EC 1.3.5.1). Catalysed by succinate dehydrogenase flavoprotein subunit: Y958_10920; succinate dehydrogenase iron-sulfur subunit: Y958_10925; succinate dehydrogenase cytochrome b subunit: sdhC (Y958_10910); succinate dehydrogenase membrane anchor subunit: sdhD (Y958_10915).
9) Fumarate <=> (S)-Malate. (S)-Malate <=> Fumarate + H2O (R01082, EC 4.2.1.2). Catalysed by fumarate hydratase, class I: Y958_23290; fumarate hydratase, class II: fumC (Y958_09920).
10) (S)-Malate <=> Oxaloacetate. (S)-Malate + NAD+ <=> Oxaloacetate + NADH + H+ (R00342, EC 1.1.1.37). Catalysed by malate dehydrogenase: mdh (Y958_10830), Y958_16915.

## De novo purine biosynthesis, PRPP + glutamine => IMP (module M00048, complete in this genome)
1) 5-Phospho-alpha-D-ribose 1-diphosphate + L-Glutamine <=> 5-Phosphoribosylamine. 5-Phosphoribosylamine + Diphosphate + L-Glutamate <=> L-Glutamine + 5-Phospho-alpha-D-ribose 1-diphosphate + H2O (R01072, EC 2.4.2.14). Catalysed by amidophosphoribosyltransferase: Y958_16960.
2) 5-Phosphoribosylamine <=> 5'-Phosphoribosylglycinamide. ATP + 5-Phosphoribosylamine + Glycine <=> ADP + Orthophosphate + 5'-Phosphoribosylglycinamide (R04144, EC 6.3.4.13). Catalysed by phosphoribosylamine---glycine ligase: Y958_11260.
3) 5'-Phosphoribosylglycinamide <=> 5'-Phosphoribosyl-N-formylglycinamide. 10-Formyltetrahydrofolate + 5'-Phosphoribosylglycinamide <=> Tetrahydrofolate + 5'-Phosphoribosyl-N-formylglycinamide (R04325, EC 2.1.2.2). Catalysed by phosphoribosylglycinamide formyltransferase 1: Y958_16880. Alternatively: Formate + ATP + 5'-Phosphoribosylglycinamide <=> ADP + Orthophosphate + 5'-Phosphoribosyl-N-formylglycinamide (R06974, EC 6.3.1.21). Catalysed by phosphoribosylglycinamide formyltransferase 2: Y958_27690.
4) 5'-Phosphoribosyl-N-formylglycinamide <=> 2-(Formamido)-N1-(5'-phosphoribosyl)acetamidine. ATP + 5'-Phosphoribosyl-N-formylglycinamide + L-Glutamine + H2O <=> ADP + Orthophosphate + 2-(Formamido)-N1-(5'-phosphoribosyl)acetamidine + L-Glutamate (R04463, EC 6.3.5.3). Catalysed by phosphoribosylformylglycinamidine synthase subunit PurS: Y958_12440; phosphoribosylformylglycinamidine synthase subunit PurQ / glutaminase: Y958_06570; phosphoribosylformylglycinamidine synthase subunit PurL: Y958_06565.
5) 2-(Formamido)-N1-(5'-phosphoribosyl)acetamidine <=> Aminoimidazole ribotide. ATP + 2-(Formamido)-N1-(5'-phosphoribosyl)acetamidine <=> ADP + Orthophosphate + Aminoimidazole ribotide (R04208, EC 6.3.3.1). Catalysed by phosphoribosylformylglycinamidine cyclo-ligase: Y958_16885.
6) Aminoimidazole ribotide <=> 5-Carboxyamino-1-(5-phospho-D-ribosyl)imidazole. ATP + Aminoimidazole ribotide + HCO3- <=> ADP + Orthophosphate + 5-Carboxyamino-1-(5-phospho-D-ribosyl)imidazole (R07404, EC 6.3.4.18). Catalysed by 5-(carboxyamino)imidazole ribonucleotide synthase: Y958_09760.
7) 5-Carboxyamino-1-(5-phospho-D-ribosyl)imidazole <=> 1-(5-Phospho-D-ribosyl)-5-amino-4-imidazolecarboxylate (R07405, EC 5.4.99.18). Catalysed by 5-(carboxyamino)imidazole ribonucleotide mutase: purE (Y958_09765).
8) 1-(5-Phospho-D-ribosyl)-5-amino-4-imidazolecarboxylate <=> 1-(5'-Phosphoribosyl)-5-amino-4-(N-succinocarboxamide)-imidazole. ATP + 1-(5-Phospho-D-ribosyl)-5-amino-4-imidazolecarboxylate + L-Aspartate <=> ADP + Orthophosphate + 1-(5'-Phosphoribosyl)-5-amino-4-(N-succinocarboxamide)-imidazole (R04591, EC 6.3.2.6). Catalysed by phosphoribosylaminoimidazole-succinocarboxamide synthase: Y958_12445, Y958_27685.
9) 1-(5'-Phosphoribosyl)-5-amino-4-(N-succinocarboxamide)-imidazole <=> 1-(5'-Phosphoribosyl)-5-amino-4-imidazolecarboxamide. 1-(5'-Phosphoribosyl)-5-amino-4-(N-succinocarboxamide)-imidazole <=> Fumarate + 1-(5'-Phosphoribosyl)-5-amino-4-imidazolecarboxamide (R04559, EC 4.3.2.2). Catalysed by adenylosuccinate lyase: Y958_12460.
10) 1-(5'-Phosphoribosyl)-5-amino-4-imidazolecarboxamide <=> 1-(5'-Phosphoribosyl)-5-formamido-4-imidazolecarboxamide. 10-Formyltetrahydrofolate + 1-(5'-Phosphoribosyl)-5-amino-4-imidazolecarboxamide <=> Tetrahydrofolate + 1-(5'-Phosphoribosyl)-5-formamido-4-imidazolecarboxamide (R04560, EC 2.1.2.3). Catalysed by phosphoribosylaminoimidazolecarboxamide formyltransferase / IMP cyclohydrolase: Y958_02280.
11) 1-(5'-Phosphoribosyl)-5-formamido-4-imidazolecarboxamide <=> IMP. IMP + H2O <=> 1-(5'-Phosphoribosyl)-5-formamido-4-imidazolecarboxamide (R01127, EC 3.5.4.10). Catalysed by phosphoribosylaminoimidazolecarboxamide formyltransferase / IMP cyclohydrolase: Y958_02280.

## Valine/isoleucine biosynthesis, pyruvate => valine / 2-oxobutanoate => isoleucine (module M00019, complete in this genome)
1) Pyruvate <=> (S)-2-Acetolactate. (S)-2-Acetolactate + CO2 <=> 2 Pyruvate (R00226, EC 2.2.1.6). Catalysed by acetolactate synthase I/II/III large subunit: Y958_03405, Y958_15370; acetolactate synthase I/III small subunit: Y958_03410.
2) (S)-2-Acetolactate <=> 3-Hydroxy-3-methyl-2-oxobutanoic acid (R05071, EC 1.1.1.86). Catalysed by ketol-acid reductoisomerase: Y958_03415.
3) 3-Hydroxy-3-methyl-2-oxobutanoic acid => (R)-2,3-Dihydroxy-3-methylbutanoate. (R)-2,3-Dihydroxy-3-methylbutanoate + NADP+ <=> 3-Hydroxy-3-methyl-2-oxobutanoic acid + NADPH + H+ (R04440, EC 1.1.1.86). Catalysed by ketol-acid reductoisomerase: Y958_03415.
  Alternative to steps 2-3: (S)-2-Acetolactate => (R)-2,3-Dihydroxy-3-methylbutanoate. (R)-2,3-Dihydroxy-3-methylbutanoate + NADP+ <=> (S)-2-Acetolactate + NADPH + H+ (R04439, EC 1.1.1.86). Catalysed by ketol-acid reductoisomerase: Y958_03415.
4) (R)-2,3-Dihydroxy-3-methylbutanoate <=> 3-Methyl-2-oxobutanoic acid. (R)-2,3-Dihydroxy-3-methylbutanoate <=> 3-Methyl-2-oxobutanoic acid + H2O (R04441, EC 4.2.1.9). Catalysed by dihydroxy-acid dehydratase: Y958_22730.
5) 3-Methyl-2-oxobutanoic acid <=> L-Valine. L-Valine + 2-Oxoglutarate <=> 3-Methyl-2-oxobutanoic acid + L-Glutamate (R01214, EC 2.6.1.42). Catalysed by branched-chain amino acid aminotransferase: Y958_03610, Y958_25795, Y958_27300.
6) New starting compound: 2-Oxobutanoate <=> (S)-2-Aceto-2-hydroxybutanoate. Pyruvate + 2-Oxobutanoate <=> (S)-2-Aceto-2-hydroxybutanoate + CO2 (R08648, EC 2.2.1.6). Catalysed by acetolactate synthase I/II/III large subunit: Y958_03405, Y958_15370; acetolactate synthase I/III small subunit: Y958_03410.
7) (S)-2-Aceto-2-hydroxybutanoate <=> (R)-3-Hydroxy-3-methyl-2-oxopentanoate (R05069, EC 1.1.1.86). Catalysed by ketol-acid reductoisomerase: Y958_03415.
8) (R)-3-Hydroxy-3-methyl-2-oxopentanoate => (R)-2,3-Dihydroxy-3-methylpentanoate. (R)-2,3-Dihydroxy-3-methylpentanoate + NADP+ <=> (R)-3-Hydroxy-3-methyl-2-oxopentanoate + NADPH + H+ (R05068, EC 1.1.1.86). Catalysed by ketol-acid reductoisomerase: Y958_03415.
9) (R)-2,3-Dihydroxy-3-methylpentanoate <=> (S)-3-Methyl-2-oxopentanoic acid. (R)-2,3-Dihydroxy-3-methylpentanoate <=> (S)-3-Methyl-2-oxopentanoic acid + H2O (R05070, EC 4.2.1.9). Catalysed by dihydroxy-acid dehydratase: Y958_22730.
10) (S)-3-Methyl-2-oxopentanoic acid <=> L-Isoleucine. L-Isoleucine + 2-Oxoglutarate <=> (S)-3-Methyl-2-oxopentanoic acid + L-Glutamate (R02199, EC 2.6.1.42). Catalysed by branched-chain amino acid aminotransferase: Y958_03610, Y958_25795, Y958_27300.
